Organism: Saccharomyces cerevisiae S288C
Source: YMDB

Reactions of these enzymes among the pathway's metabolites:
1. PA(16:0/16:0) + hydron + Cytidine triphosphate => Pyrophosphate + CDP-DG(16:0/16:0); enzyme: Phosphatidate cytidylyltransferase (CDS1), Phosphatidate cytidylyltransferase, mitochondrial (TAM41)
2. CDP-DG(16:0/16:0) + Glycerol 3-phosphate => PGP(16:0/16:0) + hydron + Cytidine monophosphate; enzyme: CDP-diacylglycerol--glycerol-3-phosphate 3-phosphatidyltransferase (PGS1)
3. PGP(16:0/16:0) + water => phosphate + PG(16:0/16:0); enzyme: Phosphatidylglycerophosphatase GEP4, mitochondrial (GEP4)
4. PG(16:0/16:0) + CDP-DG(18:0/20:1(13Z)) => Cytidine monophosphate + Hydrogen Ion + CL(16:0/16:0/18:0/20:1(13Z)); enzyme: Cardiolipin synthase (CRD1)
5. CL(16:0/16:0/18:0/20:1(13Z)) => 1-MLCL(0:0/16:0/16:0/18:0); enzyme: Cld1p (N1P9W4)
6. 2-MLCL(16:0/16:0/18:0/0:0) => CL(16:0/16:0/18:0/20:1(13Z)); enzyme: Taz1p (N1NWI7)

Proteins:
Probable 1-acyl-sn-glycerol-3-phosphate acyltransferase (SLC1, YDL052C, P33333); Glycerol-3-phosphate O-acyltransferase 1 (GPT1, YBL011W, P32784); Glycerol-3-phosphate O-acyltransferase 2 (GPT2, YKR067W, P36148); Lysophospholipid acyltransferase (ALE1, YOR175C, Q08548); CDP-diacylglycerol--glycerol-3-phosphate 3-phosphatidyltransferase (PGS1, YCL004W, P25578); Phosphatidate cytidylyltransferase (CDS1, YBR029C, P38221); Cardiolipin synthase (CRD1, YDL142C, Q07560); Lipase 5 (TGL5, YOR081C, Q12043); Lipase 4 (TGL4, YKR089C, P36165); Phosphatidylglycerophosphatase GEP4, mitochondrial (GEP4, YHR100C, P38812); Taz1p (N1NWI7); Cld1p (N1P9W4); Mitochondrial distribution and morphology protein 35 (MDM35, YKL053C-A, O60200); Mitochondrial distribution and morphology protein 10 (MDM10, YAL010C, P18409); Maintenance of mitochondrial morphology protein 1 (MMM1, YLL006W, P41800); Mitochondrial distribution and morphology protein 34 (MDM34, YGL219C, P53083); Phosphatidate cytidylyltransferase, mitochondrial (TAM41, YGR046W, P53230); Protein UPS1, mitochondrial (UPS1, YLR193C, Q05776); Lysophosphatidic acid:oleoyl-CoA acyltransferase 1 (LOA1, YPR139C, Q06508); Mitochondrial distribution and morphology protein 12 (MDM12, YOL009C, Q92328)

Metabolites:
Coenzyme A; Glycerol 3-phosphate; Pyrophosphate; LPA(16:0/0:0); Cytidine triphosphate; Palmityl-CoA; Dihydroxyacetone phosphate; Cytidine monophosphate; NADPH; NADP; hexadec-2-enoyl-CoA; palmitoyl-CoA; hydron; water; phosphate; PA(16:0/16:0); PA(16:0/16:1(9Z)); CL(16:0/16:0/18:0/20:1(13Z)); 1-MLCL(0:0/16:0/16:0/18:0); 2-MLCL(16:0/16:0/18:0/0:0); CDP-DG(16:0/16:0); CDP-DG(18:0/20:1(13Z)); PGP(16:0/16:0); PG(16:0/16:0); Glycerone phosphate

Pathway: Cardiolipin Biosynthesis CL(16:0/16:0/18:0/20:1(13Z)) (PW012442)